Pantoea.dispersa_13_model (LanCong07/maize): Transport, Outer Membrane
Organism: Pantoea dispersa
17 reactions and 1 gene.
The model file names no subsystems; reactions are grouped by the subsystem or pathway that their identifiers have in BiGG, VMH, KEGG or MetaCyc, so a group may be only a fragment of its pathway.

1. Chloramphenicol transport via TolC system (CMtpp)
   Chloramphenicol [periplasm] + H+ [periplasm] → Chloramphenicol [extracellular space] + H+ [cytosol]
   Genes: bin1_SPAdes_re_assembly_contigs_fa_36
   MetaNetX MNXR96809

2. Doxorubicin transport via TolC system (DOXRBCNtpp)
   Doxorubicin [periplasm] + H+ [periplasm] → Doxorubicin [extracellular space] + H+ [cytosol]
   Genes: bin1_SPAdes_re_assembly_contigs_fa_36
   MetaNetX MNXR97761

3. Fusidic acid transport via TolC system (FUSAtpp)
   Fusidic acid [periplasm] + H+ [periplasm] → Fusidic acid [extracellular space] + H+ [cytosol]
   Genes: bin1_SPAdes_re_assembly_contigs_fa_36
   MetaNetX MNXR99718

4. Tetracycline transport via TolC system (TTRCYCtpp)
   H+ [periplasm] + Tetracycline [periplasm] → H+ [cytosol] + Tetracycline [extracellular space]
   Genes: bin1_SPAdes_re_assembly_contigs_fa_36
   MetaNetX MNXR104977

5. Novobiocin transport via diffusion (extracellular to periplasm) (NOVBCNtex)
   Novobiocin [extracellular space] ⇌ Novobiocin [periplasm]
   Genes: none (spontaneous)
   Rhea 35175, 35176; MetaNetX MNXR102008

6. Novobiocin transport via TolC system (NOVBCNtpp)
   H+ [periplasm] + Novobiocin [periplasm] → H+ [cytosol] + Novobiocin [extracellular space]
   Genes: bin1_SPAdes_re_assembly_contigs_fa_36
   MetaNetX MNXR102009

Boundary reactions, extracellular space, both ways: Adenosine; L-Homocysteine; Uridine.

Boundary reactions, periplasm, leaves the system: Cellulose (n=4 repeating units).

Boundary reactions, extracellular space, leaves the system: Dodecanoate (n-C12:0); Hexadecenoate (n-C16:1); Octadecanoate (n-C18:0); Octadecenoate (n-C18:1); Tetradecenoate (n-C14:1).

Boundary reactions, periplasm, both ways: 3 hydroxydecanoic acid; 3 hydroxyhexanoic acid.